Synechocystis-fame.v1 (cnapy-org/metabolic-pathway-maps), a genome-scale metabolic model of an organism or community that the file does not name: subsystems with one or two reactions
The model file names no subsystems; reactions are grouped by the subsystem or pathway that their identifiers have in BiGG, VMH, KEGG or MetaCyc, so a group may be only a fragment of its pathway.

Nucleotide Metabolism
- ATP + Ammonium + UTP → ADP + 2 H+ + Phosphate + CTP in the cytosol. CTP synthase (NH3) (EC 6.3.4.2), no gene assigned.

Peptidoglycan biosynthesis
- Undecaprenyl-diphospho-N-acetylmuramoyl-(N-acetylglucosamine)-L-ala-D-glu-meso-2,6-diaminopimeloyl-D-ala-D-ala → H+ + Peptidoglycan subunit of Synechocystis sp. PCC8603 + Undecaprenyl diphosphate in the cytosol. Peptidoglycan subunit synthesis Synechocystis sp. PCC6803, no gene assigned.
- Peptidoglycan subunit of Synechocystis sp. PCC8603 [cytosol] → Peptidoglycan subunit of Synechocystis sp. PCC8603 [periplasm]. Flypase, no gene assigned.

Vitamin B6 metabolism
- O2 + Pyridoxine ⇌ Hydrogen peroxide + Pyridoxal in the cytosol. pyridoxine oxidase (EC 1.1.3.12, 1.4.3.5), no gene assigned.
- O2 + Pyridoxine 5'-phosphate ⇌ Hydrogen peroxide + Pyridoxal 5'-phosphate in the cytosol. pyridoxine 5'-phosphate oxidase, no gene assigned.

Butanoate metabolism
- H2O + NADP+ + Succinic semialdehyde ⇌ 2 H+ + NADPH + Succinate in the cytosol. succinate-semialdehyde dehydrogenase (NADP) reversible, no gene assigned.
- CO2 + H2O ⇌ H+ + Bicarbonate in the cytosol. HCO3 equilibration reaction (EC 4.2.1.1), no gene assigned.

Glyoxylate Metabolism
- ATP + (R)-Glycerate → ADP + H+ + 3-Phospho-D-glycerate in the cytosol. glycerate kinase (EC 2.7.1.31), no gene assigned.
- H+ + 2 Glyoxylate → CO2 + 2-Hydroxy-3-oxopropanoate in the cytosol. glyoxalate carboligase (EC 4.1.1.47), no gene assigned.

Tetrahydrobiopterin
- 2-Amino-4-hydroxy-6-(erythro-1,2,3-trihydroxypropyl)dihydropteridine triphosphate → Inorganic triphosphate + 6-Pyruvoyl-5,6,7,8-tetrahydropterin in the cytosol. 6-pyruvoyltetrahydropterin synthase (EC 4.2.3.12), no gene assigned.

ROS Detoxification
- 2 Hydrogen peroxide → O2 + 2 H2O in the cytosol. catalase (EC 1.11.1.21, 1.11.1.6), no gene assigned.

Heme Degradation
- 5 H+ + 3 O2 + 3 NADPH + Protoheme → 3 H2O + 3 NADP+ + Biliverdin + Fe2+ + Carbon monoxide in the cytosol. Heme oxygenase 1 (EC 1.14.99.3), no gene assigned.
- H+ + NADPH + Biliverdin → NADP+ + Bilirubin in the cytosol. Nad(p)h biliverdin reductase (EC 1.3.1.24), no gene assigned.

PHB byosynthesis
- H+ + NADPH + Acetoacetyl-CoA → NADP+ + (R)-3-Hydroxybutyryl-CoA in the cytosol. acetoacetyl CoA reductase (EC 1.1.1.36), no gene assigned.
- (R)-3-Hydroxybutyryl-CoA + Growing PHB granule → CoA + PHB granule in the cytosol. PHB synthetasa, no gene assigned.

Respiration
- ATP + Diphosphate ⇌ ADP + Inorganic triphosphate in the cytosol. polyphosphate kinase, no gene assigned.

Carbon fixation
- O2 + D-Ribulose 1,5-bisphosphate → 2 H+ + 3-Phospho-D-glycerate + 2-Phosphoglycolate in the cytosol. Ribulose-bisphosphate carboxylase (EC 1.13.11, 4.1.1.39), no gene assigned.

TCA cycle
- NAD+ + Dihydrolipoamide ⇌ H+ + NADH + Lipoamide in the cytosol. Pyruvate dehydrogenase (dihydrolipoamide dehydrogenase) reversible (EC 1.8.1, 1.8.1.4), no gene assigned.

Folate biosynthesis
- Dihydroneopterin → Glycolaldehyde + 2-Amino-4-hydroxy-6-hydroxymethyl-7,8-dihydropteridine in the cytosol. dihydroneopterin aldolase, no gene assigned.
- 4-Aminobenzoate + 2-Amino-4-hydroxy-6-hydroxymethyl-7,8-dihydropteridine → H2O + Dihydropteroate in the cytosol. Dihydropteroate synthase, no gene assigned.

Amino Acid Metabolism
- NAD+ + H2O + L-Glutamate 5-semialdehyde → 2 H+ + NADH + L-Glutamate in the cytosol. puta3 (EC 1.2.1.88, 1.5.1.12), no gene assigned.

Sulfur Cysteine and methionine metabolism
- 8 H+ + 6 Reduced ferredoxin + Sulfite → 3 H2O + 6 Oxidized ferredoxin + Hydrogen sulfide in the cytosol. ferredoxin-sulfite reductase (EC 1.8.7.1), no gene assigned.

cyanophycin metabolism
- 2 H2O + Cyanophycin (multi-Larginyl-poli [L--aspartic acid]) polimer (n+2) → L-Aspartate + L-Arginine + Cyanophycin (multi-Larginyl-poli [L--aspartic acid]) polimer (n) in the cytosol. Cyanophycinase, no gene assigned.
- 2 ATP + L-Aspartate + L-Arginine + Cyanophycin (multi-Larginyl-poli [L--aspartic acid]) polimer (n) → 2 ADP + 2 H+ + 2 Phosphate + Cyanophycin (multi-Larginyl-poli [L--aspartic acid]) polimer (n+2) in the cytosol. Cyanophycin sinthetase, no gene assigned.

Purine metabolism
- Diphosphate + 5-Amino-1-(5-Phospho-D-ribosyl)imidazole-4-carboxamide ⇌ 5-Phospho-alpha-D-ribose 1-diphosphate + C04051 in the cytosol. adenine phosphoribosyltransferase (EC 2.4.2.7), no gene assigned.
- ATP + IDP ⇌ ADP + ITP in the cytosol. nucleoside-diphosphate kinase (ATP_IDP) (EC 2.7.4.6), no gene assigned.

Glycogen and sucrose metabolism
- D-Fructose 6-phosphate + UDPglucose → H+ + UDP + Sucrose 6-phosphate in the cytosol. sucrose phosphate synthase (EC 2.4.1.14), no gene assigned.
- H2O + Sucrose 6-phosphate → Phosphate + Sucrose in the cytosol. sucrose-phosphate phosphatase (EC 3.1.3.24), no gene assigned.

Steroid biosynthesis
- Squalene → Diploptene in the cytosol. squalene mutase (cyclizing) (EC 5.4.99.17), no gene assigned.
- H2O + Squalene → Diplopterol in the cytosol. squalene mutase (cyclizing) (EC 4.2.1.129), no gene assigned.

Sterol Metabolism
- H+ + NADPH + 2 Farnesyl diphosphate → NADP+ + 2 Diphosphate + Squalene in the cytosol. Squalene synthase (EC 2.5.1.21), no gene assigned.

beta-Alanine metabolism
- NAD+ + H2O + beta-Aminopropion aldehyde → 2 H+ + NADH + beta-Alanine in the cytosol. beta-Aminopropion aldehyde_NAD+ oxidoreductase, no gene assigned.

Pyridoxine Metabolism
- 0.5 O2 + 2 H2O + Ammonium + Pyridoxal ⇌ 2 Hydrogen peroxide + Pyridoxamine in the cytosol. pyridoxal oxidase (EC 1.4.3.5), no gene assigned.

NAD Metabolism
- H+ + 5-Phospho-alpha-D-ribose 1-diphosphate + Nicotinamide → Diphosphate + NMN in the cytosol. NMN synthetase (EC 2.4.2.12), no gene assigned.
- ATP + H2O + L-Glutamine + Deamino-NAD+ → H+ + NAD+ + Diphosphate + L-Glutamate + AMP in the cytosol. NAD synthase (glutamine-hydrolysing) (EC 6.3.5.1), no gene assigned.

Pyrimidine metabolism
- H+ + Phosphoenolpyruvate + IDP → Pyruvate + ITP in the cytosol. pyruvate kinase(5) (EC 2.7.1.40), no gene assigned.
- H+ + H2O + CTP → Ammonium + UTP in the cytosol. dCTP deaminase (EC 3.5.4.13), no gene assigned.

Hydrogen production
- H+ + NADPH ⇌ NADP+ + H2 in the cytosol. Bidirectional [NiFe] Hydrogenase (EC 1.12.1.3, 1.12.1.5), no gene assigned.

Gluconeogenesis
- H+ + Pyruvate + Lipoamide → CO2 + S-Acetyldihydrolipoamide in the cytosol. pyruvate dehydrogenase (lipoamide) (EC 1.2.4.1), no gene assigned.
- CoA + S-Acetyldihydrolipoamide ⇌ Acetyl-CoA + Dihydrolipoamide in the cytosol. pyruvate dehydrogenase (dihydrolipoamide) reversible (EC 2.3.1.12, 2.3.1.168), no gene assigned.

Glycine, serine, alanine, and threonine metabolism
- ATP + L-Aspartate → ADP + 4-Phospho-L-aspartate in the cytosol. aspartate kinase, irreversible, no gene assigned.
- NAD+ + L-Homoserine ⇌ H+ + NADH + L-Aspartate 4-semialdehyde in the cytosol. homoserine dehydrogenase (NADH), no gene assigned.

Polyprenyl Metabolism
- Farnesyl diphosphate + 7 Isopentenyl diphosphate → 7 Diphosphate + all trans Decaprenyl diphosphate in the cytosol. decaprenyl synthase (EC 2.5.1.91), no gene assigned.
- Isopentenyl diphosphate + all trans Decaprenyl diphosphate → Diphosphate + Undecaprenyl diphosphate in the cytosol. undecaprenyl-diphosphate synthase, no gene assigned.

Phenylalanine metabolism
- O2 + Phenylpyruvate → CO2 + 2-Hydroxyphenylacetate in the cytosol. Phenylpyruvate_oxygen oxidoreductase (hydroxylating,decarboxylating) (EC 1.13.11.27), no gene assigned.

Transport, Outer Membrane
- Bicarbonate [extracellular space] ⇌ Bicarbonate [periplasm]. Bicarbonate transport via diffusion (extracellular to periplasm), no gene assigned.

Cholesterol metabolism
- Farnesyl diphosphate + Isopentenyl diphosphate → Diphosphate + Geranylgeranyl diphosphate in the cytosol. farnesyltranstransferase (EC 2.5.1.29), no gene assigned.

Central Metabolism
- CO2 + H2O + D-Ribulose 1,5-bisphosphate → 2 H+ + 2 3-Phospho-D-glycerate in the cytosol. ribulose-bisphosphate carboxylase (EC 4.1.1.39), no gene assigned.
- FAD + Glycerol 3-phosphate → Dihydroxyacetone phosphate + FADH2 in the cytosol. glycerol-3-phosphate dehydrogenase (FAD) (EC 1.1.5.3, 1.1.99.5), no gene assigned.

Heme synthesis
- L-Glutamate 1-semialdehyde → 5-Amino-4-oxopentanoate in the cytosol. glutamate-1-semialdehyde aminotransferase, no gene assigned.

Thiamin Biosynthesis
- Oxidized ferredoxin + L-Cysteine + L-Tyrosine + 1-deoxy-D-xylulose → H+ + CO2 + H2O + Pyruvate + Ammonium + Reduced ferredoxin + 4-Hydroxy-benzyl alcohol + 4-Methyl-5-(2-hydroxyethyl)-thiazole in the cytosol. thiazole synthesis from xylulose, no gene assigned.

Thiamine metabolism
- 2 H+ + 5-amino-1-(5-phospho-D-ribosyl)imidazole → Phosphate + 4-Amino-5-hydroxymethyl-2-methylpyrimidine + Glycolaldehyde in the cytosol. 4-amino-5-hydroxymethyl-2-methylpyrimidine synthetase, no gene assigned.

CoA Biosynthesis
- ATP + L-Cysteine + D-4'-Phosphopantothenate → H+ + Diphosphate + AMP + N-((R)-4-Phosphopantothenoyl)-L-cysteine in the cytosol. 4'-Phosphopantothenate:L-cysteine ligase (EC 6.3.2, 6.3.2.5), no gene assigned.

Transport, extracellular
- Carbon monoxide [extracellular space] ⇌ Carbon monoxide [periplasm]. co transport via diffusion (extracellular to periplasm), no gene assigned.

Urea cycle/amino group metabolism
- H2O + L-Arginine → Urea + Ornithine in the cytosol. arginase (EC 3.5.3.1), no gene assigned.

Calvin cycle/Pentose phosphate pathway
- ATP + D-Ribulose 5-phosphate → ADP + H+ + D-Ribulose 1,5-bisphosphate in the cytosol. phosphoribulokinase (EC 2.7.1.19), no gene assigned.

Biomass and maintenance functions
- ATP + H2O → ADP + Phosphate + H+ in the cytosol. Nucleoside-triphosphatase (ATP) (EC 3.6.1.15, 3.6.1.3, 3.6.1.5), no gene assigned.

Galactose metabolism
- H+ + UTP + D-Glucose 1-phosphate ⇌ Diphosphate + UDPglucose in the cytosol. UTP-glucose-1-phosphate uridylyltransferase, no gene assigned.
- ATP + D-Galactose → ADP + H+ + alpha-D-Galactose 1-phosphate in the cytosol. galactokinase, no gene assigned.

IMP Biosynthesis
- CO2 + 5-amino-1-(5-phospho-D-ribosyl)imidazole ⇌ H+ + 5-amino-1-(5-phospho-D-ribosyl)imidazole-4-carboxylate in the cytosol. phosphoribosylaminoimidazole carboxylase (EC 4.1.1.21), no gene assigned.

Transport, ABC system
- ATP [cytosol] + H2O [cytosol] + Urea [periplasm] → ADP [cytosol] + H+ [cytosol] + Phosphate [cytosol] + Urea [cytosol]. Urea transport via ABC system (periplasm), no gene assigned.

Vitamin B12 metabolism
- H+ + L-Threonine O-3-phosphate → CO2 + D-1-Aminopropan-2-ol O-phosphate in the cytosol. threonine-phosphate decarboxylase, no gene assigned.

COA SYNTHESIS
- ATP + H+ + Pantetheine 4'-phosphate ⇌ Diphosphate + Dephospho-CoA in the cytosol. pantetheine-phosphate adenylyltransferase, no gene assigned.

Tryptophan metabolism
- NAD+ + H2O + Indole-3-acetaldehyde → 2 H+ + NADH + Indole-3-acetate in the cytosol. aldehyde dehydrogenase (indole-3-acetaldehyde, NAD) (EC 1.2.1.3), no gene assigned.

Tyrosine metabolism
- 3-(4-Hydroxyphenyl)pyruvate + O2 → CO2 + Homogentisate in the cytosol. 4-Hydroxyphenylpyruvate_oxygen oxidoreductase (EC 1.13.11.27), no gene assigned.
- H+ + 3,4-Dihydroxymandelaldehyde + NADH ⇌ 3,4-Dihydroxyphenylethyleneglycol + NAD+ in the cytosol. 3,4-Dihydroxyphenylethyleneglycol_NAD+ oxidoreductase (EC 1.1.1.1), no gene assigned.

Cofactor biosynthesis: Vitamin B12
- H2O + S-Adenosyl-L-methionine + Precorrin 5 → H+ + Acetate + S-Adenosyl-L-homocysteine + Precorrin 6A in the cytosol. Precorrin 5 <=> Precorrin 6X (EC 2.1.1.152), no gene assigned.
- H+ + Precorrin 8 → Hydrogenobyrinate in the cytosol. precorrin-8X methylmutase (EC 5.4.99.61), no gene assigned.

Nucleotides
- ATP + dIDP ⇌ ADP + dITP in the cytosol. nucleoside-diphosphate kinase (ATP_dIDP) (EC 2.7.4.6), no gene assigned.
- ATP + H+ + Sulfate → Diphosphate + Adenosine 5'-phosphosulfate in the cytosol. sulfate adenylyltransferase (EC 2.7.7.4), no gene assigned.

Glutathione metabolism
- Hydrogen peroxide + 2 Reduced glutathione ⇌ 2 H2O + Oxidized glutathione in the cytosol. glutathione peridoxase, no gene assigned.
- H2O + Reduced glutathione → L-Glutamate + Cys-Gly in the cytosol. glutathione hydralase (periplasmic) (EC 3.4.19, 3.4.19.13), no gene assigned.

Glycine and Serine Metabolism
- NAD+ + 3-Phospho-D-glycerate → H+ + NADH + 3-Phosphohydroxypyruvate in the cytosol. phosphoglycerate dehydrogenase reversible (EC 1.1.1.95), no gene assigned.
- 5,6,7,8-Tetrahydrofolate + L-Serine ⇌ H2O + Glycine + 5,10-Methylenetetrahydrofolate in the cytosol. glycine hydroxymethyltransferase, reversible (EC 2.1.2.1), no gene assigned.

Cofactor and Prosthetic Group Biosynthesis, Porphyrin and Chlorophyll Metabolism
- ATP + H2O + Co2+ + Hydrogenobyrinate a,c diamide → ADP + 2 H+ + Phosphate + Cob(II)yrinate a,c diamide in the cytosol. cobaltochelatase (EC 6.6.1.2), no gene assigned.

Inositol phosphate metabolism
- D-Glucose 6-phosphate → 1D-myo-Inositol 1-phosphate in the cytosol. myo-Inositol-1-phosphate synthase (EC 5.5.1.4), no gene assigned.

Riboflavin metabolism
- 3 H2O + GTP → 2 H+ + Diphosphate + Formate + 2,5-Diamino-6-hydroxy-4-(5'-phosphoribosylamino)-pyrimidine in the cytosol. GTP cyclohydrolase II, no gene assigned.
- H+ + H2O + 2,5-Diamino-6-hydroxy-4-(5'-phosphoribosylamino)-pyrimidine → Ammonium + 5-Amino-6-(5'-phosphoribosylamino)uracil in the cytosol. diaminohydroxyphosphoribosylaminopyrimidine deaminase, no gene assigned.

Terpenoid Biosynthesis
- 3 H+ + 3 NADPH + Geranylgeranyl diphosphate → 3 NADP+ + Phytyl diphosphate in the cytosol. geranylgeranyl diphosphate reductase (EC 1.3.1.83), no gene assigned.

Phenylalanine, tyrosine and tryptophan biosynthesis
- chorismate + Ammonium → H+ + Pyruvate + H2O + Anthranilate in the cytosol. Anthranilate synthase 2 (EC 4.1.3.27), no gene assigned.

Phylloquinone biosynthesis
- S-Adenosyl-L-methionine + Demethylphylloquinone → H+ + S-Adenosyl-L-homocysteine + Phylloquinone in the cytosol. demethylphylloquinone methyltransferase (EC 2.1.1.163), no gene assigned.

Glycine, serine and threonine metabolism
- L-Serine → Pyruvate + Ammonium in the cytosol. L-serine ammonia-lyase (EC 4.3.1.15, 4.3.1.17, 4.3.1.19), no gene assigned.

Purine synthesis
- ATP + Glycine + 5-Phospho-beta-D-ribosylamine → ADP + H+ + Phosphate + N1-(5-Phospho-D-ribosyl)glycinamide in the cytosol. phosphoribosylglycinamide synthetase, no gene assigned.
- ATP + L-Aspartate + 5-amino-1-(5-phospho-D-ribosyl)imidazole-4-carboxylate ⇌ ADP + H+ + Phosphate + (S)-2-[5-Amino-1-(5-phospho-D-ribosyl)imidazole-4-carboxamido]succinate in the cytosol. phosphoribosylaminoimidazolesuccinocarboxamide synthase, no gene assigned.

UREA CYCLE
- 2 H+ + H2O + Urea → CO2 + 2 Ammonium in the cytosol. urease (EC 3.5.1.5), no gene assigned.

Photorespiration/Glyoxylate Degredation
- H+ + Oxalate → CO2 + Formate in the cytosol. oxalate decarboxylase (EC 4.1.1.2), no gene assigned.

Peptidoglycan Metabolism
- ATP + D-Alanyl-D-alanine + Reduced ferredoxin + UDP-N-acetylmuramoyl-L-alanyl-gamma-D-glutamyl-L-lysine → ADP + Phosphate + Oxidized ferredoxin + UDP-N-acetylmuramoyl-L-alanyl-gamma-D-glutamyl-L-lysyl-D-alanyl-D-alanine in the cytosol. UDP-N-acetylmuramoyl-L-alanyl-D-glutamyl-L-lysyl-D-alanyl-D-alanine synthetase (gamma-glutamate) (EC 6.3.2.10), no gene assigned.

Transport: Thylakoid Membrane
- O2 [thylakoid lumen] ⇌ O2 [cytosol]. O2 transport (diffusion), lumen, no gene assigned.
- H2O [thylakoid lumen] ⇌ H2O [cytosol]. H2O transport via diffusion (tilacoid), no gene assigned.

Aminosugar metabolism
- H2O + UDP-N-acetyl-D-glucosamine ⇌ H+ + UDP + N-Acetyl-D-mannosamine in the cytosol. UDP-N-acetyl-D-glucosamine 2-epimerase (Hydrolysis) (EC 3.2.1.183, 5.1.3.14, 5.1.3.7), no gene assigned.

Methionine and cysteine metabolism
- Acetyl-CoA + L-Serine → CoA + O-Acetyl-L-serine in the cytosol. serine O-acetyltransferase, irreversible, no gene assigned.

Glycerolipid metabolism
- NAD+ + H2O + D-Glyceraldehyde ⇌ 2 H+ + NADH + (R)-Glycerate in the cytosol. D-Glyceraldehyde dehydrogenase (EC 1.2.1.3), no gene assigned.

Carbohydrate Metabolism
- (S)-2-Acetolactate + H+ ⇌ CO2 + R-Acetoin in the cytosol. Acetolactate decarboxylase (EC 4.1.1.5), no gene assigned.